# Cardiolipin Biosynthesis CL(i-13:0/17:0/19:0/a-21:0) (SMP0224888)

Organism: Homo sapiens
Category: Metabolite Pathway / Metabolic

## Description
Cardiolipin (CL) is an important component of the inner mitochondrial membrane where it constitutes about 20% of the total lipid composition. It is essential for the optimal function of numerous enzymes that are involved in mitochondrial energy metabolism (Wikipedia). Cardiolipin biosynthesis occurs mainly in the mitochondria, but there also exists an alternative synthesis route for CDP-diacylglycerol that takes place in the endoplasmic reticulum. This second route may supplement this pathway. All membrane-localized enzymes are coloured dark green in the image. First, dihydroxyacetone phosphate (or glycerone phosphate) from glycolysis is used by the cytosolic enzyme glycerol-3-phosphate dehydrogenase [NAD(+)] to synthesize sn-glycerol 3-phosphate. Second, the mitochondrial outer membrane enzyme glycerol-3-phosphate acyltransferase esterifies an acyl-group to the sn-1 position of sn-glycerol 3-phosphate to form 1-acyl-sn-glycerol 3-phosphate (lysophosphatidic acid or LPA). Third, the enzyme 1-acyl-sn-glycerol-3-phosphate acyltransferase converts LPA into phosphatidic acid (PA or 1,2-diacyl-sn-glycerol 3-phosphate) by esterifying an acyl-group to the sn-2 position of the glycerol backbone. PA is then transferred to the inner mitochondrial membrane to continue cardiolipin synthesis. Fourth, magnesium-dependent phosphatidate cytidylyltransferase catalyzes the conversion of PA into CDP-diacylglycerol. Fifth, CDP-diacylglycerol--glycerol-3-phosphate 3-phosphatidyltransferase synthesizes phosphatidylglycerophosphate (PGP). Sixth, phosphatidylglycerophosphatase and protein-tyrosine phosphatase dephosphorylates PGP to form phosphatidylglycerol (PG). Last, cardiolipin synthase catalyzes the synthesis of cardiolipin by transferring a phosphatidyl group from a second CDP-diacylglycerol to PG. It requires a divalent metal cation cofactor.

## References
PMID 16678169, PMID 21173190, PMID 22409430, PMID 18238778, PMID 16460752, PMID 24549054, PMID 7772607, PMID 14702039, PMID 17974005